One subsystem of Evidenced-Zma-Model_SEED_model (cropsinsilico/tissue-specific-FBA-models), a genome-scale metabolic model of Zea mays: 4 reactions and 13 genes.
The model file names no subsystems; reactions are grouped by the subsystem or pathway that their identifiers have in BiGG, VMH, KEGG or MetaCyc, so a group may be only a fragment of its pathway.

- Geranylgeranyl diphosphate + Isopentenyldiphosphate <-> PPi + pendp + H+ in the cytosol_0. geranylgeranyl-diphosphate isopentenyl-diphosphate transtransferase (EC 2.5.1.81), encoded by GRMZM2G112728_T05.CDS or GRMZM2G163809_T05.CDS or GRMZM2G112728_T03.CDS or GRMZM2G115077_T01.CDS or GRMZM2G112728_T01.CDS or GRMZM2G163809_T03.CDS or GRMZM2G163809_T06.CDS or GRMZM2G112728_T06.CDS or GRMZM2G112728_T04.CDS or GRMZM2G163809_T04.CDS or GRMZM2G112728_T02.CDS or GRMZM2G163809_T01.CDS or GRMZM2G163809_T02.CDS.
- Geranylgeranyl diphosphate + Isopentenyldiphosphate -> PPi + pendp + H+ in the plastid_0. geranylfarnesyl diphosphate synthase d0 (EC 2.5.1.81), encoded by GRMZM2G112728_T05.CDS or GRMZM2G163809_T05.CDS or GRMZM2G112728_T03.CDS or GRMZM2G115077_T01.CDS or GRMZM2G112728_T01.CDS or GRMZM2G163809_T03.CDS or GRMZM2G163809_T06.CDS or GRMZM2G112728_T06.CDS or GRMZM2G112728_T04.CDS or GRMZM2G163809_T04.CDS or GRMZM2G112728_T02.CDS or GRMZM2G163809_T01.CDS or GRMZM2G163809_T02.CDS.
- Geranylgeranyl diphosphate + Isopentenyldiphosphate -> PPi + pendp + H+ in the mitochondria_0. geranylgeranyl-diphosphate isopentenyl-diphosphate transtransferase m0 (EC 2.5.1.81), encoded by GRMZM2G112728_T05.CDS or GRMZM2G163809_T05.CDS or GRMZM2G112728_T03.CDS or GRMZM2G115077_T01.CDS or GRMZM2G112728_T01.CDS or GRMZM2G163809_T03.CDS or GRMZM2G163809_T06.CDS or GRMZM2G112728_T06.CDS or GRMZM2G112728_T04.CDS or GRMZM2G163809_T04.CDS or GRMZM2G112728_T02.CDS or GRMZM2G163809_T01.CDS or GRMZM2G163809_T02.CDS.
- Geranylgeranyl diphosphate + Isopentenyldiphosphate -> PPi + pendp + H+ in the endoplasmic_Reticulum_0. geranylfarnesyl diphosphate synthase r0 (EC 2.5.1.81), encoded by GRMZM2G112728_T05.CDS or GRMZM2G163809_T05.CDS or GRMZM2G112728_T03.CDS or GRMZM2G115077_T01.CDS or GRMZM2G112728_T01.CDS or GRMZM2G163809_T03.CDS or GRMZM2G163809_T06.CDS or GRMZM2G112728_T06.CDS or GRMZM2G112728_T04.CDS or GRMZM2G163809_T04.CDS or GRMZM2G112728_T02.CDS or GRMZM2G163809_T01.CDS or GRMZM2G163809_T02.CDS.

Subsystem: ophiobolin F biosynthesis